Cardiolipin Biosynthesis CL(14:0/20:2(11Z,14Z)/20:2(11Z,14Z)/18:2(9Z,12Z)) (SMP0201765)

Organism: Homo sapiens
Category: Metabolic

Description:
Cardiolipin (CL) is an important component of the inner mitochondrial membrane where it constitutes about 20% of the total lipid composition. It is essential for the optimal function of numerous enzymes that are involved in mitochondrial energy metabolism (Wikipedia). Cardiolipin biosynthesis occurs mainly in the mitochondria, but there also exists an alternative synthesis route for CDP-diacylglycerol that takes place in the endoplasmic reticulum. This second route may supplement this pathway. All membrane-localized enzymes are coloured dark green in the image. First, dihydroxyacetone phosphate (or glycerone phosphate) from glycolysis is used by the cytosolic enzyme glycerol-3-phosphate dehydrogenase [NAD(+)] to synthesize sn-glycerol 3-phosphate. Second, the mitochondrial outer membrane enzyme glycerol-3-phosphate acyltransferase esterifies an acyl-group to the sn-1 position of sn-glycerol 3-phosphate to form 1-acyl-sn-glycerol 3-phosphate (lysophosphatidic acid or LPA). Third, the enzyme 1-acyl-sn-glycerol-3-phosphate acyltransferase converts LPA into phosphatidic acid (PA or 1,2-diacyl-sn-glycerol 3-phosphate) by esterifying an acyl-group to the sn-2 position of the glycerol backbone. PA is then transferred to the inner mitochondrial membrane to continue cardiolipin synthesis. Fourth, magnesium-dependent phosphatidate cytidylyltransferase catalyzes the conversion of PA into CDP-diacylglycerol. Fifth, CDP-diacylglycerol--glycerol-3-phosphate 3-phosphatidyltransferase synthesizes phosphatidylglycerophosphate (PGP). Sixth, phosphatidylglycerophosphatase and protein-tyrosine phosphatase dephosphorylates PGP to form phosphatidylglycerol (PG). Last, cardiolipin synthase catalyzes the synthesis of cardiolipin by transferring a phosphatidyl group from a second CDP-diacylglycerol to PG. It requires a divalent metal cation cofactor.

Proteins:
Glycerol-3-phosphate dehydrogenase [NAD(+)], cytoplasmic (GPD1, P21695); 1-Acyl-sn-glycerol-3-phosphate acyltransferase epsilon (AGPAT5, Q9NUQ2); Phosphatidate cytidylyltransferase 2 (CDS2, O95674); CDP-diacylglycerol--glycerol-3-phosphate 3-phosphatidyltransferase, mitochondrial (PGS1, Q32NB8); Phosphatidylglycerophosphatase and protein-tyrosine phosphatase 1 (PTPMT1, Q8WUK0); Cardiolipin synthase (CRLS1, Q9UJA2); Glycerol-3-phosphate acyltransferase

Genes in the diagram:
GPAM

Metabolites:
CDP-DG(20:2(11Z,14Z)/18:2(9Z,12Z)); Coenzyme A; Cytidine monophosphate; Cytidine triphosphate; Dihydroxyacetone phosphate; Eicosadienoyl-CoA; Glycerol 3-phosphate; Hydrogen Ion; LysoPA(14:0/0:0); NAD; NADH; PA(14:0/20:2(11Z,14Z)); PG(16:0/16:0); Phosphate; Pyrophosphate; Tetradecanoyl-CoA ; Water

Reactions among these elements:
1. Dihydroxyacetone phosphate + NADH => Glycerol 3-phosphate + NAD; catalysed by Glycerol-3-phosphate dehydrogenase [NAD(+)], cytoplasmic (GPD1)
2. Tetradecanoyl-CoA  + Glycerol 3-phosphate => Coenzyme A + LysoPA(14:0/0:0); catalysed by Glycerol-3-phosphate acyltransferase (GPAM), glycerol-3-phosphate acyltransferase
3. LysoPA(14:0/0:0) + Eicosadienoyl-CoA => Coenzyme A + PA(14:0/20:2(11Z,14Z)); catalysed by 1-Acyl-sn-glycerol-3-phosphate acyltransferase epsilon

References:
PMID 16678169, PMID 21173190, PMID 22409430, PMID 18238778, PMID 16460752, PMID 24549054, PMID 7772607, PMID 14702039, PMID 17974005